Protein degradation in Homo sapiens
Subsystem of ecModel_batch (SysBioChalmers/EnzymeConstrained_humanModels), a genome-scale metabolic model of Homo sapiens. It holds 49 reactions and 16 genes.

1. HMR_5267
   86 ATP + 172 H2O + mitoApo-[ACP] => 86 ADP + 3 alanine + arginine + asparagine + 13 aspartate + cysteine + 9 glutamate + 3 glutamine + 3 glycine + 100 H+ + histidine + 8 isoleucine + 10 leucine + 7 lysine + 5 methionine + 3 phenylalanine + 86 Pi + 5 proline + 3 serine + threonine + 4 tyrosine + 6 valine  (mitochondria)

2. (arm) (arm_HMR_5274)
   405 ATP + 810 H2O + haptoglobin => pmet_HMR_5274  (lysosome)
   Genes: CTSA or LGMN or CTSZ or CTSH or CTSC or CTSD or CTSL or CTSV or CTSK or CTSS or CTSB or TPP1 or CTSE or CTSO

3. (No1) (HMR_5274No1)
   1.5632e-07 prot_P10619 [extracellular] + pmet_HMR_5274 [lysosome] => 405 ADP [lysosome] + 30 alanine [lysosome] + 9 arginine [lysosome] + 21 asparagine [lysosome] + 25 aspartate [lysosome] + 12 cysteine [lysosome] + 25 glutamate [lysosome] + 17 glutamine [lysosome] + 31 glycine [lysosome] + 411 H+ [lysosome] + 13 histidine [lysosome] + 18 isoleucine [lysosome] + 31 leucine [lysosome] + 35 lysine [lysosome] + 5 methionine [lysosome] + 8 phenylalanine [lysosome] + 405 Pi [lysosome] + 21 proline [lysosome] + 18 serine [lysosome] + 22 threonine [lysosome] + 8 tryptophan [lysosome] + 21 tyrosine [lysosome] + 36 valine [lysosome]
   Genes: CTSA

4. (No2) (HMR_5274No2)
   pmet_HMR_5274 [lysosome] + 6.0386e-06 prot_Q99538 [extracellular] => 405 ADP [lysosome] + 30 alanine [lysosome] + 9 arginine [lysosome] + 21 asparagine [lysosome] + 25 aspartate [lysosome] + 12 cysteine [lysosome] + 25 glutamate [lysosome] + 17 glutamine [lysosome] + 31 glycine [lysosome] + 411 H+ [lysosome] + 13 histidine [lysosome] + 18 isoleucine [lysosome] + 31 leucine [lysosome] + 35 lysine [lysosome] + 5 methionine [lysosome] + 8 phenylalanine [lysosome] + 405 Pi [lysosome] + 21 proline [lysosome] + 18 serine [lysosome] + 22 threonine [lysosome] + 8 tryptophan [lysosome] + 21 tyrosine [lysosome] + 36 valine [lysosome]
   Genes: LGMN

5. (No3) (HMR_5274No3)
   pmet_HMR_5274 [lysosome] + 4.5687e-05 prot_Q9UBR2 [extracellular] => 405 ADP [lysosome] + 30 alanine [lysosome] + 9 arginine [lysosome] + 21 asparagine [lysosome] + 25 aspartate [lysosome] + 12 cysteine [lysosome] + 25 glutamate [lysosome] + 17 glutamine [lysosome] + 31 glycine [lysosome] + 411 H+ [lysosome] + 13 histidine [lysosome] + 18 isoleucine [lysosome] + 31 leucine [lysosome] + 35 lysine [lysosome] + 5 methionine [lysosome] + 8 phenylalanine [lysosome] + 405 Pi [lysosome] + 21 proline [lysosome] + 18 serine [lysosome] + 22 threonine [lysosome] + 8 tryptophan [lysosome] + 21 tyrosine [lysosome] + 36 valine [lysosome]
   Genes: CTSZ

6. (No4) (HMR_5274No4)
   pmet_HMR_5274 [lysosome] + 0.00010979 prot_P09668 [extracellular] => 405 ADP [lysosome] + 30 alanine [lysosome] + 9 arginine [lysosome] + 21 asparagine [lysosome] + 25 aspartate [lysosome] + 12 cysteine [lysosome] + 25 glutamate [lysosome] + 17 glutamine [lysosome] + 31 glycine [lysosome] + 411 H+ [lysosome] + 13 histidine [lysosome] + 18 isoleucine [lysosome] + 31 leucine [lysosome] + 35 lysine [lysosome] + 5 methionine [lysosome] + 8 phenylalanine [lysosome] + 405 Pi [lysosome] + 21 proline [lysosome] + 18 serine [lysosome] + 22 threonine [lysosome] + 8 tryptophan [lysosome] + 21 tyrosine [lysosome] + 36 valine [lysosome]
   Genes: CTSH

7. (No5) (HMR_5274No5)
   pmet_HMR_5274 [lysosome] + 9.4805e-07 prot_P53634 [extracellular] => 405 ADP [lysosome] + 30 alanine [lysosome] + 9 arginine [lysosome] + 21 asparagine [lysosome] + 25 aspartate [lysosome] + 12 cysteine [lysosome] + 25 glutamate [lysosome] + 17 glutamine [lysosome] + 31 glycine [lysosome] + 411 H+ [lysosome] + 13 histidine [lysosome] + 18 isoleucine [lysosome] + 31 leucine [lysosome] + 35 lysine [lysosome] + 5 methionine [lysosome] + 8 phenylalanine [lysosome] + 405 Pi [lysosome] + 21 proline [lysosome] + 18 serine [lysosome] + 22 threonine [lysosome] + 8 tryptophan [lysosome] + 21 tyrosine [lysosome] + 36 valine [lysosome]
   Genes: CTSC

8. (No6) (HMR_5274No6)
   pmet_HMR_5274 [lysosome] + 8.8464e-06 prot_P07339 [extracellular] => 405 ADP [lysosome] + 30 alanine [lysosome] + 9 arginine [lysosome] + 21 asparagine [lysosome] + 25 aspartate [lysosome] + 12 cysteine [lysosome] + 25 glutamate [lysosome] + 17 glutamine [lysosome] + 31 glycine [lysosome] + 411 H+ [lysosome] + 13 histidine [lysosome] + 18 isoleucine [lysosome] + 31 leucine [lysosome] + 35 lysine [lysosome] + 5 methionine [lysosome] + 8 phenylalanine [lysosome] + 405 Pi [lysosome] + 21 proline [lysosome] + 18 serine [lysosome] + 22 threonine [lysosome] + 8 tryptophan [lysosome] + 21 tyrosine [lysosome] + 36 valine [lysosome]
   Genes: CTSD

9. (No7) (HMR_5274No7)
   pmet_HMR_5274 [lysosome] + 5.5556e-06 prot_P07711 [extracellular] => 405 ADP [lysosome] + 30 alanine [lysosome] + 9 arginine [lysosome] + 21 asparagine [lysosome] + 25 aspartate [lysosome] + 12 cysteine [lysosome] + 25 glutamate [lysosome] + 17 glutamine [lysosome] + 31 glycine [lysosome] + 411 H+ [lysosome] + 13 histidine [lysosome] + 18 isoleucine [lysosome] + 31 leucine [lysosome] + 35 lysine [lysosome] + 5 methionine [lysosome] + 8 phenylalanine [lysosome] + 405 Pi [lysosome] + 21 proline [lysosome] + 18 serine [lysosome] + 22 threonine [lysosome] + 8 tryptophan [lysosome] + 21 tyrosine [lysosome] + 36 valine [lysosome]
   Genes: CTSL

10. (No8) (HMR_5274No8)
   pmet_HMR_5274 [lysosome] + 1.7806e-06 prot_O60911 [extracellular] => 405 ADP [lysosome] + 30 alanine [lysosome] + 9 arginine [lysosome] + 21 asparagine [lysosome] + 25 aspartate [lysosome] + 12 cysteine [lysosome] + 25 glutamate [lysosome] + 17 glutamine [lysosome] + 31 glycine [lysosome] + 411 H+ [lysosome] + 13 histidine [lysosome] + 18 isoleucine [lysosome] + 31 leucine [lysosome] + 35 lysine [lysosome] + 5 methionine [lysosome] + 8 phenylalanine [lysosome] + 405 Pi [lysosome] + 21 proline [lysosome] + 18 serine [lysosome] + 22 threonine [lysosome] + 8 tryptophan [lysosome] + 21 tyrosine [lysosome] + 36 valine [lysosome]
   Genes: CTSV

11. (No9) (HMR_5274No9)
   pmet_HMR_5274 [lysosome] + 3.0525e-06 prot_P43235 [extracellular] => 405 ADP [lysosome] + 30 alanine [lysosome] + 9 arginine [lysosome] + 21 asparagine [lysosome] + 25 aspartate [lysosome] + 12 cysteine [lysosome] + 25 glutamate [lysosome] + 17 glutamine [lysosome] + 31 glycine [lysosome] + 411 H+ [lysosome] + 13 histidine [lysosome] + 18 isoleucine [lysosome] + 31 leucine [lysosome] + 35 lysine [lysosome] + 5 methionine [lysosome] + 8 phenylalanine [lysosome] + 405 Pi [lysosome] + 21 proline [lysosome] + 18 serine [lysosome] + 22 threonine [lysosome] + 8 tryptophan [lysosome] + 21 tyrosine [lysosome] + 36 valine [lysosome]
   Genes: CTSK

12. (No10) (HMR_5274No10)
   pmet_HMR_5274 [lysosome] + 6.3131e-06 prot_P25774 [extracellular] => 405 ADP [lysosome] + 30 alanine [lysosome] + 9 arginine [lysosome] + 21 asparagine [lysosome] + 25 aspartate [lysosome] + 12 cysteine [lysosome] + 25 glutamate [lysosome] + 17 glutamine [lysosome] + 31 glycine [lysosome] + 411 H+ [lysosome] + 13 histidine [lysosome] + 18 isoleucine [lysosome] + 31 leucine [lysosome] + 35 lysine [lysosome] + 5 methionine [lysosome] + 8 phenylalanine [lysosome] + 405 Pi [lysosome] + 21 proline [lysosome] + 18 serine [lysosome] + 22 threonine [lysosome] + 8 tryptophan [lysosome] + 21 tyrosine [lysosome] + 36 valine [lysosome]
   Genes: CTSS

13. (No11) (HMR_5274No11)
   pmet_HMR_5274 [lysosome] + 7.6313e-07 prot_P07858 [extracellular] => 405 ADP [lysosome] + 30 alanine [lysosome] + 9 arginine [lysosome] + 21 asparagine [lysosome] + 25 aspartate [lysosome] + 12 cysteine [lysosome] + 25 glutamate [lysosome] + 17 glutamine [lysosome] + 31 glycine [lysosome] + 411 H+ [lysosome] + 13 histidine [lysosome] + 18 isoleucine [lysosome] + 31 leucine [lysosome] + 35 lysine [lysosome] + 5 methionine [lysosome] + 8 phenylalanine [lysosome] + 405 Pi [lysosome] + 21 proline [lysosome] + 18 serine [lysosome] + 22 threonine [lysosome] + 8 tryptophan [lysosome] + 21 tyrosine [lysosome] + 36 valine [lysosome]
   Genes: CTSB

14. (No12) (HMR_5274No12)
   pmet_HMR_5274 [lysosome] + 6.6677e-06 prot_O14773 [extracellular] => 405 ADP [lysosome] + 30 alanine [lysosome] + 9 arginine [lysosome] + 21 asparagine [lysosome] + 25 aspartate [lysosome] + 12 cysteine [lysosome] + 25 glutamate [lysosome] + 17 glutamine [lysosome] + 31 glycine [lysosome] + 411 H+ [lysosome] + 13 histidine [lysosome] + 18 isoleucine [lysosome] + 31 leucine [lysosome] + 35 lysine [lysosome] + 5 methionine [lysosome] + 8 phenylalanine [lysosome] + 405 Pi [lysosome] + 21 proline [lysosome] + 18 serine [lysosome] + 22 threonine [lysosome] + 8 tryptophan [lysosome] + 21 tyrosine [lysosome] + 36 valine [lysosome]
   Genes: TPP1

15. (No13) (HMR_5274No13)
   pmet_HMR_5274 [lysosome] + 7.716e-07 prot_P14091 [extracellular] => 405 ADP [lysosome] + 30 alanine [lysosome] + 9 arginine [lysosome] + 21 asparagine [lysosome] + 25 aspartate [lysosome] + 12 cysteine [lysosome] + 25 glutamate [lysosome] + 17 glutamine [lysosome] + 31 glycine [lysosome] + 411 H+ [lysosome] + 13 histidine [lysosome] + 18 isoleucine [lysosome] + 31 leucine [lysosome] + 35 lysine [lysosome] + 5 methionine [lysosome] + 8 phenylalanine [lysosome] + 405 Pi [lysosome] + 21 proline [lysosome] + 18 serine [lysosome] + 22 threonine [lysosome] + 8 tryptophan [lysosome] + 21 tyrosine [lysosome] + 36 valine [lysosome]
   Genes: CTSE

16. (No14) (HMR_5274No14)
   pmet_HMR_5274 [lysosome] + 7.6313e-07 prot_P43234 [extracellular] => 405 ADP [lysosome] + 30 alanine [lysosome] + 9 arginine [lysosome] + 21 asparagine [lysosome] + 25 aspartate [lysosome] + 12 cysteine [lysosome] + 25 glutamate [lysosome] + 17 glutamine [lysosome] + 31 glycine [lysosome] + 411 H+ [lysosome] + 13 histidine [lysosome] + 18 isoleucine [lysosome] + 31 leucine [lysosome] + 35 lysine [lysosome] + 5 methionine [lysosome] + 8 phenylalanine [lysosome] + 405 Pi [lysosome] + 21 proline [lysosome] + 18 serine [lysosome] + 22 threonine [lysosome] + 8 tryptophan [lysosome] + 21 tyrosine [lysosome] + 36 valine [lysosome]
   Genes: CTSO

17. (arm) (arm_HMR_5282)
   apoE + 316 ATP + 632 H2O => pmet_HMR_5282  (lysosome)
   Genes: CTSA or LGMN or CTSZ or CTSH or CTSC or CTSD or CTSL or CTSV or CTSK or CTSS or CTSB or TPP1 or CTSE or CTSO

18. (No1) (HMR_5282No1)
   1.5632e-07 prot_P10619 [extracellular] + pmet_HMR_5282 [lysosome] => 316 ADP [lysosome] + 39 alanine [lysosome] + 34 arginine [lysosome] + asparagine [lysosome] + 11 aspartate [lysosome] + 2 cysteine [lysosome] + 40 glutamate [lysosome] + 32 glutamine [lysosome] + 18 glycine [lysosome] + 320 H+ [lysosome] + 2 histidine [lysosome] + 2 isoleucine [lysosome] + 41 leucine [lysosome] + 13 lysine [lysosome] + 8 methionine [lysosome] + 4 phenylalanine [lysosome] + 316 Pi [lysosome] + 8 proline [lysosome] + 14 serine [lysosome] + 12 threonine [lysosome] + 8 tryptophan [lysosome] + 4 tyrosine [lysosome] + 24 valine [lysosome]
   Genes: CTSA

19. (No2) (HMR_5282No2)
   6.0386e-06 prot_Q99538 [extracellular] + pmet_HMR_5282 [lysosome] => 316 ADP [lysosome] + 39 alanine [lysosome] + 34 arginine [lysosome] + asparagine [lysosome] + 11 aspartate [lysosome] + 2 cysteine [lysosome] + 40 glutamate [lysosome] + 32 glutamine [lysosome] + 18 glycine [lysosome] + 320 H+ [lysosome] + 2 histidine [lysosome] + 2 isoleucine [lysosome] + 41 leucine [lysosome] + 13 lysine [lysosome] + 8 methionine [lysosome] + 4 phenylalanine [lysosome] + 316 Pi [lysosome] + 8 proline [lysosome] + 14 serine [lysosome] + 12 threonine [lysosome] + 8 tryptophan [lysosome] + 4 tyrosine [lysosome] + 24 valine [lysosome]
   Genes: LGMN

20. (No3) (HMR_5282No3)
   4.5687e-05 prot_Q9UBR2 [extracellular] + pmet_HMR_5282 [lysosome] => 316 ADP [lysosome] + 39 alanine [lysosome] + 34 arginine [lysosome] + asparagine [lysosome] + 11 aspartate [lysosome] + 2 cysteine [lysosome] + 40 glutamate [lysosome] + 32 glutamine [lysosome] + 18 glycine [lysosome] + 320 H+ [lysosome] + 2 histidine [lysosome] + 2 isoleucine [lysosome] + 41 leucine [lysosome] + 13 lysine [lysosome] + 8 methionine [lysosome] + 4 phenylalanine [lysosome] + 316 Pi [lysosome] + 8 proline [lysosome] + 14 serine [lysosome] + 12 threonine [lysosome] + 8 tryptophan [lysosome] + 4 tyrosine [lysosome] + 24 valine [lysosome]
   Genes: CTSZ

21. (No4) (HMR_5282No4)
   0.00010979 prot_P09668 [extracellular] + pmet_HMR_5282 [lysosome] => 316 ADP [lysosome] + 39 alanine [lysosome] + 34 arginine [lysosome] + asparagine [lysosome] + 11 aspartate [lysosome] + 2 cysteine [lysosome] + 40 glutamate [lysosome] + 32 glutamine [lysosome] + 18 glycine [lysosome] + 320 H+ [lysosome] + 2 histidine [lysosome] + 2 isoleucine [lysosome] + 41 leucine [lysosome] + 13 lysine [lysosome] + 8 methionine [lysosome] + 4 phenylalanine [lysosome] + 316 Pi [lysosome] + 8 proline [lysosome] + 14 serine [lysosome] + 12 threonine [lysosome] + 8 tryptophan [lysosome] + 4 tyrosine [lysosome] + 24 valine [lysosome]
   Genes: CTSH

22. (No5) (HMR_5282No5)
   9.4805e-07 prot_P53634 [extracellular] + pmet_HMR_5282 [lysosome] => 316 ADP [lysosome] + 39 alanine [lysosome] + 34 arginine [lysosome] + asparagine [lysosome] + 11 aspartate [lysosome] + 2 cysteine [lysosome] + 40 glutamate [lysosome] + 32 glutamine [lysosome] + 18 glycine [lysosome] + 320 H+ [lysosome] + 2 histidine [lysosome] + 2 isoleucine [lysosome] + 41 leucine [lysosome] + 13 lysine [lysosome] + 8 methionine [lysosome] + 4 phenylalanine [lysosome] + 316 Pi [lysosome] + 8 proline [lysosome] + 14 serine [lysosome] + 12 threonine [lysosome] + 8 tryptophan [lysosome] + 4 tyrosine [lysosome] + 24 valine [lysosome]
   Genes: CTSC

23. (No6) (HMR_5282No6)
   8.8464e-06 prot_P07339 [extracellular] + pmet_HMR_5282 [lysosome] => 316 ADP [lysosome] + 39 alanine [lysosome] + 34 arginine [lysosome] + asparagine [lysosome] + 11 aspartate [lysosome] + 2 cysteine [lysosome] + 40 glutamate [lysosome] + 32 glutamine [lysosome] + 18 glycine [lysosome] + 320 H+ [lysosome] + 2 histidine [lysosome] + 2 isoleucine [lysosome] + 41 leucine [lysosome] + 13 lysine [lysosome] + 8 methionine [lysosome] + 4 phenylalanine [lysosome] + 316 Pi [lysosome] + 8 proline [lysosome] + 14 serine [lysosome] + 12 threonine [lysosome] + 8 tryptophan [lysosome] + 4 tyrosine [lysosome] + 24 valine [lysosome]
   Genes: CTSD

24. (No7) (HMR_5282No7)
   5.5556e-06 prot_P07711 [extracellular] + pmet_HMR_5282 [lysosome] => 316 ADP [lysosome] + 39 alanine [lysosome] + 34 arginine [lysosome] + asparagine [lysosome] + 11 aspartate [lysosome] + 2 cysteine [lysosome] + 40 glutamate [lysosome] + 32 glutamine [lysosome] + 18 glycine [lysosome] + 320 H+ [lysosome] + 2 histidine [lysosome] + 2 isoleucine [lysosome] + 41 leucine [lysosome] + 13 lysine [lysosome] + 8 methionine [lysosome] + 4 phenylalanine [lysosome] + 316 Pi [lysosome] + 8 proline [lysosome] + 14 serine [lysosome] + 12 threonine [lysosome] + 8 tryptophan [lysosome] + 4 tyrosine [lysosome] + 24 valine [lysosome]
   Genes: CTSL

25. (No8) (HMR_5282No8)
   1.7806e-06 prot_O60911 [extracellular] + pmet_HMR_5282 [lysosome] => 316 ADP [lysosome] + 39 alanine [lysosome] + 34 arginine [lysosome] + asparagine [lysosome] + 11 aspartate [lysosome] + 2 cysteine [lysosome] + 40 glutamate [lysosome] + 32 glutamine [lysosome] + 18 glycine [lysosome] + 320 H+ [lysosome] + 2 histidine [lysosome] + 2 isoleucine [lysosome] + 41 leucine [lysosome] + 13 lysine [lysosome] + 8 methionine [lysosome] + 4 phenylalanine [lysosome] + 316 Pi [lysosome] + 8 proline [lysosome] + 14 serine [lysosome] + 12 threonine [lysosome] + 8 tryptophan [lysosome] + 4 tyrosine [lysosome] + 24 valine [lysosome]
   Genes: CTSV

26. (No9) (HMR_5282No9)
   3.0525e-06 prot_P43235 [extracellular] + pmet_HMR_5282 [lysosome] => 316 ADP [lysosome] + 39 alanine [lysosome] + 34 arginine [lysosome] + asparagine [lysosome] + 11 aspartate [lysosome] + 2 cysteine [lysosome] + 40 glutamate [lysosome] + 32 glutamine [lysosome] + 18 glycine [lysosome] + 320 H+ [lysosome] + 2 histidine [lysosome] + 2 isoleucine [lysosome] + 41 leucine [lysosome] + 13 lysine [lysosome] + 8 methionine [lysosome] + 4 phenylalanine [lysosome] + 316 Pi [lysosome] + 8 proline [lysosome] + 14 serine [lysosome] + 12 threonine [lysosome] + 8 tryptophan [lysosome] + 4 tyrosine [lysosome] + 24 valine [lysosome]
   Genes: CTSK

27. (No10) (HMR_5282No10)
   6.3131e-06 prot_P25774 [extracellular] + pmet_HMR_5282 [lysosome] => 316 ADP [lysosome] + 39 alanine [lysosome] + 34 arginine [lysosome] + asparagine [lysosome] + 11 aspartate [lysosome] + 2 cysteine [lysosome] + 40 glutamate [lysosome] + 32 glutamine [lysosome] + 18 glycine [lysosome] + 320 H+ [lysosome] + 2 histidine [lysosome] + 2 isoleucine [lysosome] + 41 leucine [lysosome] + 13 lysine [lysosome] + 8 methionine [lysosome] + 4 phenylalanine [lysosome] + 316 Pi [lysosome] + 8 proline [lysosome] + 14 serine [lysosome] + 12 threonine [lysosome] + 8 tryptophan [lysosome] + 4 tyrosine [lysosome] + 24 valine [lysosome]
   Genes: CTSS

28. (No11) (HMR_5282No11)
   7.6313e-07 prot_P07858 [extracellular] + pmet_HMR_5282 [lysosome] => 316 ADP [lysosome] + 39 alanine [lysosome] + 34 arginine [lysosome] + asparagine [lysosome] + 11 aspartate [lysosome] + 2 cysteine [lysosome] + 40 glutamate [lysosome] + 32 glutamine [lysosome] + 18 glycine [lysosome] + 320 H+ [lysosome] + 2 histidine [lysosome] + 2 isoleucine [lysosome] + 41 leucine [lysosome] + 13 lysine [lysosome] + 8 methionine [lysosome] + 4 phenylalanine [lysosome] + 316 Pi [lysosome] + 8 proline [lysosome] + 14 serine [lysosome] + 12 threonine [lysosome] + 8 tryptophan [lysosome] + 4 tyrosine [lysosome] + 24 valine [lysosome]
   Genes: CTSB

29. (No12) (HMR_5282No12)
   6.6677e-06 prot_O14773 [extracellular] + pmet_HMR_5282 [lysosome] => 316 ADP [lysosome] + 39 alanine [lysosome] + 34 arginine [lysosome] + asparagine [lysosome] + 11 aspartate [lysosome] + 2 cysteine [lysosome] + 40 glutamate [lysosome] + 32 glutamine [lysosome] + 18 glycine [lysosome] + 320 H+ [lysosome] + 2 histidine [lysosome] + 2 isoleucine [lysosome] + 41 leucine [lysosome] + 13 lysine [lysosome] + 8 methionine [lysosome] + 4 phenylalanine [lysosome] + 316 Pi [lysosome] + 8 proline [lysosome] + 14 serine [lysosome] + 12 threonine [lysosome] + 8 tryptophan [lysosome] + 4 tyrosine [lysosome] + 24 valine [lysosome]
   Genes: TPP1

30. (No13) (HMR_5282No13)
   7.716e-07 prot_P14091 [extracellular] + pmet_HMR_5282 [lysosome] => 316 ADP [lysosome] + 39 alanine [lysosome] + 34 arginine [lysosome] + asparagine [lysosome] + 11 aspartate [lysosome] + 2 cysteine [lysosome] + 40 glutamate [lysosome] + 32 glutamine [lysosome] + 18 glycine [lysosome] + 320 H+ [lysosome] + 2 histidine [lysosome] + 2 isoleucine [lysosome] + 41 leucine [lysosome] + 13 lysine [lysosome] + 8 methionine [lysosome] + 4 phenylalanine [lysosome] + 316 Pi [lysosome] + 8 proline [lysosome] + 14 serine [lysosome] + 12 threonine [lysosome] + 8 tryptophan [lysosome] + 4 tyrosine [lysosome] + 24 valine [lysosome]
   Genes: CTSE

31. (No14) (HMR_5282No14)
   7.6313e-07 prot_P43234 [extracellular] + pmet_HMR_5282 [lysosome] => 316 ADP [lysosome] + 39 alanine [lysosome] + 34 arginine [lysosome] + asparagine [lysosome] + 11 aspartate [lysosome] + 2 cysteine [lysosome] + 40 glutamate [lysosome] + 32 glutamine [lysosome] + 18 glycine [lysosome] + 320 H+ [lysosome] + 2 histidine [lysosome] + 2 isoleucine [lysosome] + 41 leucine [lysosome] + 13 lysine [lysosome] + 8 methionine [lysosome] + 4 phenylalanine [lysosome] + 316 Pi [lysosome] + 8 proline [lysosome] + 14 serine [lysosome] + 12 threonine [lysosome] + 8 tryptophan [lysosome] + 4 tyrosine [lysosome] + 24 valine [lysosome]
   Genes: CTSO

32. (arm) (arm_HMR_5284)
   apoA1 + 266 ATP + 532 H2O => pmet_HMR_5284  (lysosome)
   Genes: CTSA or LGMN or CTSZ or CTSH or CTSC or CTSD or CTSL or CTSV or CTSK or CTSS or CTSB or TPP1 or CTSE or CTSO

33. (No1) (HMR_5284No1)
   1.5632e-07 prot_P10619 [extracellular] + pmet_HMR_5284 [lysosome] => 266 ADP [lysosome] + 23 alanine [lysosome] + 17 arginine [lysosome] + 5 asparagine [lysosome] + 16 aspartate [lysosome] + 30 glutamate [lysosome] + 19 glutamine [lysosome] + 11 glycine [lysosome] + 273 H+ [lysosome] + 6 histidine [lysosome] + 41 leucine [lysosome] + 22 lysine [lysosome] + 4 methionine [lysosome] + 8 phenylalanine [lysosome] + 266 Pi [lysosome] + 10 proline [lysosome] + 16 serine [lysosome] + 12 threonine [lysosome] + 5 tryptophan [lysosome] + 7 tyrosine [lysosome] + 15 valine [lysosome]
   Genes: CTSA

34. (No2) (HMR_5284No2)
   6.0386e-06 prot_Q99538 [extracellular] + pmet_HMR_5284 [lysosome] => 266 ADP [lysosome] + 23 alanine [lysosome] + 17 arginine [lysosome] + 5 asparagine [lysosome] + 16 aspartate [lysosome] + 30 glutamate [lysosome] + 19 glutamine [lysosome] + 11 glycine [lysosome] + 273 H+ [lysosome] + 6 histidine [lysosome] + 41 leucine [lysosome] + 22 lysine [lysosome] + 4 methionine [lysosome] + 8 phenylalanine [lysosome] + 266 Pi [lysosome] + 10 proline [lysosome] + 16 serine [lysosome] + 12 threonine [lysosome] + 5 tryptophan [lysosome] + 7 tyrosine [lysosome] + 15 valine [lysosome]
   Genes: LGMN

35. (No3) (HMR_5284No3)
   4.5687e-05 prot_Q9UBR2 [extracellular] + pmet_HMR_5284 [lysosome] => 266 ADP [lysosome] + 23 alanine [lysosome] + 17 arginine [lysosome] + 5 asparagine [lysosome] + 16 aspartate [lysosome] + 30 glutamate [lysosome] + 19 glutamine [lysosome] + 11 glycine [lysosome] + 273 H+ [lysosome] + 6 histidine [lysosome] + 41 leucine [lysosome] + 22 lysine [lysosome] + 4 methionine [lysosome] + 8 phenylalanine [lysosome] + 266 Pi [lysosome] + 10 proline [lysosome] + 16 serine [lysosome] + 12 threonine [lysosome] + 5 tryptophan [lysosome] + 7 tyrosine [lysosome] + 15 valine [lysosome]
   Genes: CTSZ

36. (No4) (HMR_5284No4)
   0.00010979 prot_P09668 [extracellular] + pmet_HMR_5284 [lysosome] => 266 ADP [lysosome] + 23 alanine [lysosome] + 17 arginine [lysosome] + 5 asparagine [lysosome] + 16 aspartate [lysosome] + 30 glutamate [lysosome] + 19 glutamine [lysosome] + 11 glycine [lysosome] + 273 H+ [lysosome] + 6 histidine [lysosome] + 41 leucine [lysosome] + 22 lysine [lysosome] + 4 methionine [lysosome] + 8 phenylalanine [lysosome] + 266 Pi [lysosome] + 10 proline [lysosome] + 16 serine [lysosome] + 12 threonine [lysosome] + 5 tryptophan [lysosome] + 7 tyrosine [lysosome] + 15 valine [lysosome]
   Genes: CTSH

37. (No5) (HMR_5284No5)
   9.4805e-07 prot_P53634 [extracellular] + pmet_HMR_5284 [lysosome] => 266 ADP [lysosome] + 23 alanine [lysosome] + 17 arginine [lysosome] + 5 asparagine [lysosome] + 16 aspartate [lysosome] + 30 glutamate [lysosome] + 19 glutamine [lysosome] + 11 glycine [lysosome] + 273 H+ [lysosome] + 6 histidine [lysosome] + 41 leucine [lysosome] + 22 lysine [lysosome] + 4 methionine [lysosome] + 8 phenylalanine [lysosome] + 266 Pi [lysosome] + 10 proline [lysosome] + 16 serine [lysosome] + 12 threonine [lysosome] + 5 tryptophan [lysosome] + 7 tyrosine [lysosome] + 15 valine [lysosome]
   Genes: CTSC

38. (No6) (HMR_5284No6)
   8.8464e-06 prot_P07339 [extracellular] + pmet_HMR_5284 [lysosome] => 266 ADP [lysosome] + 23 alanine [lysosome] + 17 arginine [lysosome] + 5 asparagine [lysosome] + 16 aspartate [lysosome] + 30 glutamate [lysosome] + 19 glutamine [lysosome] + 11 glycine [lysosome] + 273 H+ [lysosome] + 6 histidine [lysosome] + 41 leucine [lysosome] + 22 lysine [lysosome] + 4 methionine [lysosome] + 8 phenylalanine [lysosome] + 266 Pi [lysosome] + 10 proline [lysosome] + 16 serine [lysosome] + 12 threonine [lysosome] + 5 tryptophan [lysosome] + 7 tyrosine [lysosome] + 15 valine [lysosome]
   Genes: CTSD

39. (No7) (HMR_5284No7)
   5.5556e-06 prot_P07711 [extracellular] + pmet_HMR_5284 [lysosome] => 266 ADP [lysosome] + 23 alanine [lysosome] + 17 arginine [lysosome] + 5 asparagine [lysosome] + 16 aspartate [lysosome] + 30 glutamate [lysosome] + 19 glutamine [lysosome] + 11 glycine [lysosome] + 273 H+ [lysosome] + 6 histidine [lysosome] + 41 leucine [lysosome] + 22 lysine [lysosome] + 4 methionine [lysosome] + 8 phenylalanine [lysosome] + 266 Pi [lysosome] + 10 proline [lysosome] + 16 serine [lysosome] + 12 threonine [lysosome] + 5 tryptophan [lysosome] + 7 tyrosine [lysosome] + 15 valine [lysosome]
   Genes: CTSL

40. (No8) (HMR_5284No8)
   1.7806e-06 prot_O60911 [extracellular] + pmet_HMR_5284 [lysosome] => 266 ADP [lysosome] + 23 alanine [lysosome] + 17 arginine [lysosome] + 5 asparagine [lysosome] + 16 aspartate [lysosome] + 30 glutamate [lysosome] + 19 glutamine [lysosome] + 11 glycine [lysosome] + 273 H+ [lysosome] + 6 histidine [lysosome] + 41 leucine [lysosome] + 22 lysine [lysosome] + 4 methionine [lysosome] + 8 phenylalanine [lysosome] + 266 Pi [lysosome] + 10 proline [lysosome] + 16 serine [lysosome] + 12 threonine [lysosome] + 5 tryptophan [lysosome] + 7 tyrosine [lysosome] + 15 valine [lysosome]
   Genes: CTSV

41. (No9) (HMR_5284No9)
   3.0525e-06 prot_P43235 [extracellular] + pmet_HMR_5284 [lysosome] => 266 ADP [lysosome] + 23 alanine [lysosome] + 17 arginine [lysosome] + 5 asparagine [lysosome] + 16 aspartate [lysosome] + 30 glutamate [lysosome] + 19 glutamine [lysosome] + 11 glycine [lysosome] + 273 H+ [lysosome] + 6 histidine [lysosome] + 41 leucine [lysosome] + 22 lysine [lysosome] + 4 methionine [lysosome] + 8 phenylalanine [lysosome] + 266 Pi [lysosome] + 10 proline [lysosome] + 16 serine [lysosome] + 12 threonine [lysosome] + 5 tryptophan [lysosome] + 7 tyrosine [lysosome] + 15 valine [lysosome]
   Genes: CTSK

42. (No10) (HMR_5284No10)
   6.3131e-06 prot_P25774 [extracellular] + pmet_HMR_5284 [lysosome] => 266 ADP [lysosome] + 23 alanine [lysosome] + 17 arginine [lysosome] + 5 asparagine [lysosome] + 16 aspartate [lysosome] + 30 glutamate [lysosome] + 19 glutamine [lysosome] + 11 glycine [lysosome] + 273 H+ [lysosome] + 6 histidine [lysosome] + 41 leucine [lysosome] + 22 lysine [lysosome] + 4 methionine [lysosome] + 8 phenylalanine [lysosome] + 266 Pi [lysosome] + 10 proline [lysosome] + 16 serine [lysosome] + 12 threonine [lysosome] + 5 tryptophan [lysosome] + 7 tyrosine [lysosome] + 15 valine [lysosome]
   Genes: CTSS

43. (No11) (HMR_5284No11)
   7.6313e-07 prot_P07858 [extracellular] + pmet_HMR_5284 [lysosome] => 266 ADP [lysosome] + 23 alanine [lysosome] + 17 arginine [lysosome] + 5 asparagine [lysosome] + 16 aspartate [lysosome] + 30 glutamate [lysosome] + 19 glutamine [lysosome] + 11 glycine [lysosome] + 273 H+ [lysosome] + 6 histidine [lysosome] + 41 leucine [lysosome] + 22 lysine [lysosome] + 4 methionine [lysosome] + 8 phenylalanine [lysosome] + 266 Pi [lysosome] + 10 proline [lysosome] + 16 serine [lysosome] + 12 threonine [lysosome] + 5 tryptophan [lysosome] + 7 tyrosine [lysosome] + 15 valine [lysosome]
   Genes: CTSB

44. (No12) (HMR_5284No12)
   6.6677e-06 prot_O14773 [extracellular] + pmet_HMR_5284 [lysosome] => 266 ADP [lysosome] + 23 alanine [lysosome] + 17 arginine [lysosome] + 5 asparagine [lysosome] + 16 aspartate [lysosome] + 30 glutamate [lysosome] + 19 glutamine [lysosome] + 11 glycine [lysosome] + 273 H+ [lysosome] + 6 histidine [lysosome] + 41 leucine [lysosome] + 22 lysine [lysosome] + 4 methionine [lysosome] + 8 phenylalanine [lysosome] + 266 Pi [lysosome] + 10 proline [lysosome] + 16 serine [lysosome] + 12 threonine [lysosome] + 5 tryptophan [lysosome] + 7 tyrosine [lysosome] + 15 valine [lysosome]
   Genes: TPP1

45. (No13) (HMR_5284No13)
   7.716e-07 prot_P14091 [extracellular] + pmet_HMR_5284 [lysosome] => 266 ADP [lysosome] + 23 alanine [lysosome] + 17 arginine [lysosome] + 5 asparagine [lysosome] + 16 aspartate [lysosome] + 30 glutamate [lysosome] + 19 glutamine [lysosome] + 11 glycine [lysosome] + 273 H+ [lysosome] + 6 histidine [lysosome] + 41 leucine [lysosome] + 22 lysine [lysosome] + 4 methionine [lysosome] + 8 phenylalanine [lysosome] + 266 Pi [lysosome] + 10 proline [lysosome] + 16 serine [lysosome] + 12 threonine [lysosome] + 5 tryptophan [lysosome] + 7 tyrosine [lysosome] + 15 valine [lysosome]
   Genes: CTSE

46. (No14) (HMR_5284No14)
   7.6313e-07 prot_P43234 [extracellular] + pmet_HMR_5284 [lysosome] => 266 ADP [lysosome] + 23 alanine [lysosome] + 17 arginine [lysosome] + 5 asparagine [lysosome] + 16 aspartate [lysosome] + 30 glutamate [lysosome] + 19 glutamine [lysosome] + 11 glycine [lysosome] + 273 H+ [lysosome] + 6 histidine [lysosome] + 41 leucine [lysosome] + 22 lysine [lysosome] + 4 methionine [lysosome] + 8 phenylalanine [lysosome] + 266 Pi [lysosome] + 10 proline [lysosome] + 16 serine [lysosome] + 12 threonine [lysosome] + 5 tryptophan [lysosome] + 7 tyrosine [lysosome] + 15 valine [lysosome]
   Genes: CTSO

47. (arm) (arm_HMR_5288)
   349 ATP + glycogenin + 698 H2O => pmet_HMR_5288  (cytosol)
   Genes: HACD1 or HACD2

48. (No1) (HMR_5288No1)
   pmet_HMR_5288 [cytosol] + 6.6138e-11 prot_B0YJ81 [extracellular] => 349 ADP [cytosol] + 22 alanine [cytosol] + 12 arginine [cytosol] + 12 asparagine [cytosol] + 26 aspartate [cytosol] + 6 cysteine [cytosol] + 15 glutamate [cytosol] + 14 glutamine [cytosol] + 18 glycine [cytosol] + 360 H+ [cytosol] + 9 histidine [cytosol] + 12 isoleucine [cytosol] + 39 leucine [cytosol] + 18 lysine [cytosol] + 8 methionine [cytosol] + 20 phenylalanine [cytosol] + 349 Pi [cytosol] + 15 proline [cytosol] + 31 serine [cytosol] + 25 threonine [cytosol] + 7 tryptophan [cytosol] + 13 tyrosine [cytosol] + 28 valine [cytosol]
   Genes: HACD1

49. (No2) (HMR_5288No2)
   pmet_HMR_5288 [cytosol] + 6.6138e-11 prot_Q6Y1H2 [extracellular] => 349 ADP [cytosol] + 22 alanine [cytosol] + 12 arginine [cytosol] + 12 asparagine [cytosol] + 26 aspartate [cytosol] + 6 cysteine [cytosol] + 15 glutamate [cytosol] + 14 glutamine [cytosol] + 18 glycine [cytosol] + 360 H+ [cytosol] + 9 histidine [cytosol] + 12 isoleucine [cytosol] + 39 leucine [cytosol] + 18 lysine [cytosol] + 8 methionine [cytosol] + 20 phenylalanine [cytosol] + 349 Pi [cytosol] + 15 proline [cytosol] + 31 serine [cytosol] + 25 threonine [cytosol] + 7 tryptophan [cytosol] + 13 tyrosine [cytosol] + 28 valine [cytosol]
   Genes: HACD2